One subsystem of TBhypo3765 (celawson87/reverseEcology), a genome-scale metabolic model of an organism or community that the file does not name: 3 reactions and 1 gene.
The model file names no subsystems; reactions are grouped by the subsystem or pathway that their identifiers have in BiGG, VMH, KEGG or MetaCyc, so a group may be only a fragment of its pathway.

reaction | equation | compartment | EC | gene rule | PMID
Propinol adenylate:CoA ligase (AMP-forming) | CoA + Propionyladenylate -> AMP + Propionyl-CoA | cytosol | 6.2.1.1, 6.2.1.17 | TBhypo3765_CDS_1827 | -
Propanoate:CoA ligase (ADP-forming) | ATP + CoA + Propionate <-> ADP + Phosphate + Propionyl-CoA | cytosol | 6.2.1.13 | unknown gene and TBhypo3765_CDS_1827 | -
Propanoate:CoA ligase (AMP-forming) | PPi + Propionyladenylate -> ATP + H+ + Propionate | cytosol | 6.2.1.1, 6.2.1.17 | TBhypo3765_CDS_1827 | -

Subsystem: Propanoate metabolism